AGORA2 Campylobacter jejuni subsp jejuni LMG 23210: ROS detoxification
Organism: Campylobacter jejuni subsp jejuni LMG 23210
3 reactions and 9 genes.

reaction | equation | compartment | EC | gene rule | PMID
SPODM: Superoxide Dismutase | 2 proton + 2 superoxide => Hydrogen peroxide + O2 | cytosol | 1.15.1.1 | CJE95_RS05410 or WP_002851662.1 | -
THIORDXi: hydrogen peroxide reductase (thioredoxin) | Hydrogen peroxide + Reduced thioredoxin => 2 Water + Oxidized thioredoxin | cytosol | 1.11.1.7 | WP_002860105.1 or WP_002867200.1 or WP_002934721.1 or WP_002935726.1 or CJE95_RS05300 | -
r0010: Hydrogen-Peroxide:Hydrogen-Peroxide Oxidoreductase Ec:1.11.1.6 | 2 Hydrogen peroxide => 2 Water + O2 | cytosol | 1.11.1.6 | (CJE95_RS04685 or WP_002869571.1) or (WP_002869571.1 or CJE95_RS04685) | -

Genes: CJE95_RS05410, WP_002851662.1, WP_002860105.1, WP_002867200.1, WP_002934721.1, WP_002935726.1, CJE95_RS05300, CJE95_RS04685, WP_002869571.1